Tryptophan metabolism in Vibrio vulnificus (strain MO6-24/O)
Subsystem of Path2Models BMID000000141023, a genome-scale metabolic model of Vibrio vulnificus (strain MO6-24/O). It holds 12 reactions and 14 genes.
The model assigns no subsystems; reactions are grouped by the KEGG pathway of their KEGG reaction, so a group may be only a fragment of its pathway. Arrows are two-way because the pipeline did not curate directions.

- H2O + crotonoyl-CoA(4-) <=> (S)-3-hydroxybutanoyl-CoA(4-) in the intracellular. (S)-3-Hydroxybutanoyl-CoA hydro-lyase (EC 4.2.1.-, 4.2.1.116, 4.2.1.17, 4.2.1.55), encoded by VVMO6_00859 or VVMO6_02953.
- H(+) + NADH(2-) + acetoacetyl-CoA(4-) <=> (S)-3-hydroxybutanoyl-CoA(4-) + NAD(+) in the intracellular. (S)-3-Hydroxybutanoyl-CoA:NAD+ oxidoreductase (EC 1.1.1.157, 1.1.1.211, 1.1.1.35), encoded by VVMO6_00859 or VVMO6_02953.
- CoA + 2-oxoadipate(2-) + NAD(+) <=> NADH(2-) + CO(2) + glutaryl-CoA(5-) in the intracellular. 2-oxoadipate dehydrogenase complex (EC 1.2.1.52, 1.2.4.2, 1.8.1.4, 2.3.1.61), encoded by VVMO6_02195.
- H2O + indole-3-acetaldehyde + NAD(+) <=> 2 H(+) + NADH(2-) + indole-3-acetate in the intracellular. Indole-3-acetaldehyde:NAD+ oxidoreductase (EC 1.2.1.3), encoded by VVMO6_04237 or MetaCyc_GJJH_3633_MONOMER or MetaCyc_GJJH_4376_MONOMER or MetaCyc_GJJH_1088_MONOMER.
- 2 H(+) + NADH(2-) + (5-hydroxyindol-3-yl)acetate <=> (5-hydroxyindol-3-yl)acetaldehyde + H2O + NAD(+) in the intracellular. 5-Hydroxyindoleacetaldehyde:NAD+ oxidoreductase (EC 1.2.1.3), encoded by VVMO6_04237 or MetaCyc_GJJH_3633_MONOMER or MetaCyc_GJJH_4376_MONOMER or MetaCyc_GJJH_1088_MONOMER.
- H(+) + (5-hydroxyindol-3-yl)acetate + hydrogen peroxide <=> (5-hydroxyindol-3-yl)acetaldehyde + H2O + dioxygen in the intracellular. 5-hydroxyindoleacetaldehyde:oxygen oxidoreductase (EC 1.2.3.1), encoded by VVMO6_04237.
- H(+) + H2O + serotonin + dioxygen <=> H(+) + (5-hydroxyindol-3-yl)acetaldehyde + NH4(+) + hydrogen peroxide in the intracellular. 5-Hydroxytryptamine:oxygen oxidoreductase(deaminating)(flavin-containing) (EC 1.4.3.21, 1.4.3.22, 1.4.3.4), encoded by MetaCyc_GJJH_1954_MONOMER.
- H2O + L-tryptophan zwitterion <=> NH4(+) + pyruvate + indole in the intracellular. L-tryptophan indole-lyase (deaminating; pyruvate-forming) (EC 4.1.99.1), encoded by VVMO6_04222 or MetaCyc_GJJH_4361_MONOMER.
- H(+) + H2O + dioxygen + tryptaminium <=> H(+) + NH4(+) + hydrogen peroxide + indole-3-acetaldehyde in the intracellular. Tryptamine:oxygen oxidoreductase(deaminating) (EC 1.4.3.21, 1.4.3.22, 1.4.3.4), encoded by MetaCyc_GJJH_1954_MONOMER.
- 2 H(+) + 2 hydrogen peroxide + 2 superoxide + Cinnavalininate <=> 2 3-hydroxyanthranilate + 4 dioxygen in the intracellular. R02670 (EC 1.11.1.21, 1.11.1.6), encoded by VVMO6_03249 or VVMO6_01712.
- CoA + acetoacetyl-CoA(4-) <=> 2 acetyl-CoA(4-) in the intracellular. Acetyl-CoA:acetyl-CoA C-acetyltransferase (EC 2.3.1.16, 2.3.1.9), encoded by VVMO6_03959 or VVMO6_04114.
- H2O + quinolinate(2-) <=> cis,cis-2-amino-3-(3-oxoprop-1-enyl)but-2-enedioate in the intracellular. R04293, no gene assigned.

Genes: VVMO6_00859, VVMO6_02953, VVMO6_03959, VVMO6_04114, VVMO6_03249, VVMO6_01712, VVMO6_02195, VVMO6_04222, MetaCyc_GJJH_4361_MONOMER, VVMO6_04237, MetaCyc_GJJH_3633_MONOMER, MetaCyc_GJJH_4376_MONOMER, MetaCyc_GJJH_1088_MONOMER, MetaCyc_GJJH_1954_MONOMER